Cardiolipin Biosynthesis CL(11:0/a-13:0/16:0/i-22:0) (SMP0185737)

Organism: Homo sapiens
Category: Metabolite Pathway / Metabolic

Description:
Cardiolipin (CL) is an important component of the inner mitochondrial membrane where it constitutes about 20% of the total lipid composition. It is essential for the optimal function of numerous enzymes that are involved in mitochondrial energy metabolism (Wikipedia). Cardiolipin biosynthesis occurs mainly in the mitochondria, but there also exists an alternative synthesis route for CDP-diacylglycerol that takes place in the endoplasmic reticulum. This second route may supplement this pathway. All membrane-localized enzymes are coloured dark green in the image. First, dihydroxyacetone phosphate (or glycerone phosphate) from glycolysis is used by the cytosolic enzyme glycerol-3-phosphate dehydrogenase [NAD(+)] to synthesize sn-glycerol 3-phosphate. Second, the mitochondrial outer membrane enzyme glycerol-3-phosphate acyltransferase esterifies an acyl-group to the sn-1 position of sn-glycerol 3-phosphate to form 1-acyl-sn-glycerol 3-phosphate (lysophosphatidic acid or LPA). Third, the enzyme 1-acyl-sn-glycerol-3-phosphate acyltransferase converts LPA into phosphatidic acid (PA or 1,2-diacyl-sn-glycerol 3-phosphate) by esterifying an acyl-group to the sn-2 position of the glycerol backbone. PA is then transferred to the inner mitochondrial membrane to continue cardiolipin synthesis. Fourth, magnesium-dependent phosphatidate cytidylyltransferase catalyzes the conversion of PA into CDP-diacylglycerol. Fifth, CDP-diacylglycerol--glycerol-3-phosphate 3-phosphatidyltransferase synthesizes phosphatidylglycerophosphate (PGP). Sixth, phosphatidylglycerophosphatase and protein-tyrosine phosphatase dephosphorylates PGP to form phosphatidylglycerol (PG). Last, cardiolipin synthase catalyzes the synthesis of cardiolipin by transferring a phosphatidyl group from a second CDP-diacylglycerol to PG. It requires a divalent metal cation cofactor.

Reactions among these elements:
1. Dihydroxyacetone phosphate + NADH => Glycerol 3-phosphate + NAD; catalysed by Glycerol-3-phosphate dehydrogenase [NAD(+)], cytoplasmic (GPD1)

Proteins:
Glycerol-3-phosphate dehydrogenase [NAD(+)], cytoplasmic (GPD1, P21695); 1-Acyl-sn-glycerol-3-phosphate acyltransferase epsilon (AGPAT5, Q9NUQ2); Phosphatidate cytidylyltransferase 2 (CDS2, O95674); CDP-diacylglycerol--glycerol-3-phosphate 3-phosphatidyltransferase, mitochondrial (PGS1, Q32NB8); Phosphatidylglycerophosphatase and protein-tyrosine phosphatase 1 (PTPMT1, Q8WUK0); Cardiolipin synthase (CRLS1, Q9UJA2); Glycerol-3-phosphate acyltransferase

Genes in the diagram:
GPAM

Metabolites:
Anteisotridecanoyl-CoA; Coenzyme A; Cytidine monophosphate; Cytidine triphosphate; Dihydroxyacetone phosphate; Glycerol 3-phosphate; Hydrogen Ion; NAD; NADH; PG(16:0/16:0); Phosphate; Pyrophosphate; Undecanoyl-CoA; Water

References:
PMID 16678169, PMID 21173190, PMID 22409430, PMID 16460752, PMID 24549054, PMID 7772607, PMID 14702039, PMID 17974005